Nucleotide interconversion in Helicobacter pylori Rif2
Subsystem of AGORA2 Helicobacter pylori Rif2, a genome-scale metabolic model of Helicobacter pylori Rif2, version 2.01. It holds 53 reactions and 28 genes.
Reactions are grouped by the subsystem they have in other AGORA2 strains.

1. 2,3-Cyclic UMP 3-nucleotidohydrolase, EC 3.1.4.16
   2,3-cyclic UMP(1-) + Water -> 3-UMP(2-) + proton  (cytoplasm)
   Genes: C730_RS00550

2. 2,3-Cyclic CMP 3-nucleotidohydrolase, EC 3.1.4.16
   2,3-Cyclic CMP + Water -> 3-cmp + proton  (cytoplasm)
   Genes: C730_RS00550

3. 2,3-Cyclic AMP 3-nucleotidohydrolase, EC 3.1.4.16
   2,3-Cyclic AMP + Water -> 3-AMP(2-) + proton  (cytoplasm)
   Genes: C730_RS00550

4. 2,3-Cyclic GMP 3-nucleotidohydrolase, EC 3.1.4.16
   2,3-Cyclic GMP + Water -> 3-GMP + proton  (cytoplasm)
   Genes: C730_RS00550

5. Adenylate Kinase, EC 2.7.4.3
   AMP + ATP <-> 2 ADP  (cytoplasm)
   Genes: 1234600.3.649_17.peg

6. adenylate kinase (Inorganic triphosphate), EC 2.7.4.3
   AMP + triphosphate(5-) <-> ADP + Diphosphate  (cytoplasm)
   Genes: C730_RS03180 or WP_000811238.1

7. Adentylate Kinase (GTP), EC 2.7.4.10, 2.7.4.4
   AMP + GTP <-> ADP + GDP  (cytoplasm)
   Genes: 1234600.3.649_17.peg

8. Adenosine Kinase, EC 2.7.1.20, 2.7.1.74
   Adenosine + ATP -> ADP + AMP + proton  (cytoplasm)
   Genes: C730_RS04225 or WP_000243282.1

9. 3, 5-Bisphosphate Nucleotidase, EC 3.1.3.7, 3.1.3.97
   Water + adenosine 3,5-bismonophosphate(4-) -> AMP + hydrogenphosphate  (cytoplasm)

10. Cytidylate Kinase (CMP), EC 2.7.4.14, 2.7.4.25
   ATP + CMP <-> ADP + CDP  (cytoplasm)

11. adenylate kinase (CTP)
   AMP + CTP <-> ADP + CDP  (cytoplasm)
   Genes: 1234600.3.649_17.peg

12. Nucleoside-Diphosphate Kinase (ATP:CDP), EC 2.7.4.6
   ATP + CDP <-> ADP + CTP  (cytoplasm)
   Genes: C730_RS01020 or WP_000813744.1

13. dCTP deaminase, EC 3.5.4.13
   CTP + Water + proton -> Ammonium + UTP  (cytoplasm)
   Genes: WP_000523106.1 or C730_RS01910

14. CTP Synthase (NH3), EC 6.3.4.2
   ATP + Ammonium + UTP -> ADP + CTP + 2 proton + hydrogenphosphate  (cytoplasm)
   Genes: C730_RS01790

15. Nucleoside-Diphosphate Kinase (ATP:UDP), EC 2.7.4.6
   ATP + UDP <-> ADP + UTP  (cytoplasm)
   Genes: 1234600.3.206_16.peg

16. Uridine triphosphate:AMP phosphotransferase, EC 2.7.4.10
   AMP + UTP <-> ADP + UDP  (cytoplasm)
   Genes: 1234600.3.649_17.peg

17. Ribonucleoside-Diphosphate Reductase (CDP), EC 1.17.4.1
   CDP + Reduced thioredoxin -> dCDP + Water + Oxidized thioredoxin  (cytoplasm)
   Genes: C730_RS01870 or C730_RS03475

18. adenylate kinase (dCTP)
   AMP + dCTP <-> ADP + dCDP  (cytoplasm)
   Genes: 1234600.3.649_17.peg

19. Nucleoside-Diphosphate Kinase (ATP:dCDP), EC 2.7.4.6
   ATP + dCDP <-> ADP + dCTP  (cytoplasm)
   Genes: C730_RS01020 or WP_000813744.1

20. dCTP deaminase, EC 3.5.4.13
   dCTP + Water + proton -> dUTP + Ammonium  (cytoplasm)
   Genes: WP_000523106.1 or C730_RS01910

21. adenylate kinase (dUTP)
   AMP + dUTP <-> ADP + dUDP  (cytoplasm)
   Genes: 1234600.3.649_17.peg

22. Nucleoside-Diphosphate Kinase (ATP:dUDP), EC 2.7.4.6
   ATP + dUDP <-> ADP + dUTP  (cytoplasm)
   Genes: C730_RS01020 or WP_000813744.1

23. ATP:dUMP Phosphotransferase, EC 3.2.1.18
   ATP + dUMP <-> ADP + dUDP  (cytoplasm)
   Genes: WP_000551230.1 or C730_RS01640

24. Deoxyadenosine Deaminase, EC 3.5.4.4
   2-deoxyadenosine + Water + proton -> Deoxyinosine + Ammonium  (cytoplasm)
   Genes: WP_001155847.1

25. Deoxyguanylate Kinase (dGMP:ATP), EC 2.7.4.12, 2.7.4.13, 2.7.4.8
   ATP + dGMP <-> ADP + dGDP  (cytoplasm)
   Genes: C730_RS01640 or WP_000551230.1 or C730_RS01640 or WP_000551230.1

26. adenylate kinase (dGTP)
   AMP + dGTP <-> ADP + dGDP  (cytoplasm)
   Genes: 1234600.3.649_17.peg

27. Nucleoside-Diphosphate Kinase (ATP:dGDP), EC 2.7.4.6
   ATP + dGDP <-> ADP + dGTP  (cytoplasm)
   Genes: C730_RS01020 or WP_000813744.1

28. Deoxyuridine Phosphorylase, EC 2.4.2.1, 2.4.2.2, 2.4.2.3, 2.4.2.4
   Deoxyuridine + hydrogenphosphate <-> 2-Deoxy-D-ribose 1-phosphate + uracil  (cytoplasm)
   Genes: C730_RS06045 or WP_000187711.1 or WP_000725380.1

29. Nucleoside-Diphosphate Kinase (ATP:GDP), EC 2.7.4.6
   ATP + GDP <-> ADP + GTP  (cytoplasm)
   Genes: C730_RS01020 or WP_000813744.1

30. Nucleoside-Diphosphate Kinase (ATP:DIDP), EC 2.7.4.6
   ATP + dIDP <-> ADP + dITP(4-)  (cytoplasm)
   Genes: WP_000813744.1

31. Nucleoside-Diphosphate Kinase (ATP:IDP), EC 2.7.4.6
   ATP + IDP(3-) <-> ADP + ITP(3-)  (cytoplasm)
   Genes: C730_RS01020 or WP_000813744.1

32. ATP:nucleoside-phosphate phosphotransferase
   ATP + Nucleoside phosphate <-> ADP + Nucleoside diphosphate  (cytoplasm)
   Genes: WP_000551230.1 or C730_RS01640

33. guanosine-3,5-bis(diphosphate) 3-diphosphatase, EC 3.1.7.2
   Water + Guanosine 3,5-bis(diphosphate) -> GDP + Diphosphate  (cytoplasm)
   Genes: C730_RS03940

34. Purine-Nucleoside Phosphorylase (Adenosine), EC 2.4.2.1
   Adenosine + hydrogenphosphate <-> Adenine + alpha-D-Ribose 1-phosphate  (cytoplasm)
   Genes: C730_RS06045 or WP_000187711.1 or WP_000725380.1

35. Purine-Nucleoside Phosphorylase (Xanthosine), EC 2.4.2.-, 2.4.2.1
   hydrogenphosphate + xanthosine <-> alpha-D-Ribose 1-phosphate + Xanthine  (cytoplasm)
   Genes: C730_RS06045 or WP_000725380.1 or WP_000187711.1

36. Ribonucleoside-Diphosphate Reductase (ADP), EC 1.17.4.1
   ADP + Reduced thioredoxin -> dADP + Water + Oxidized thioredoxin  (cytoplasm)
   Genes: C730_RS01870 or C730_RS03475

37. adenylate kinase (dATP)
   AMP + dATP <-> ADP + dADP  (cytoplasm)
   Genes: 1234600.3.649_17.peg

38. guanylate kinase (GMPdATP), EC 2.7.4.8
   dATP + GMP <-> dADP + GDP  (cytoplasm)
   Genes: C730_RS01640 or WP_000551230.1

39. Nucleoside-Diphosphate Kinase (ATP:dADP), EC 2.7.4.6
   ATP + dADP <-> ADP + dATP  (cytoplasm)
   Genes: C730_RS01020 or WP_000813744.1

40. ATP:AMP Phosphotransferase Ec:2.7.4.11
   ATP + dAMP(2-) <-> ADP + dADP  (cytoplasm)
   Genes: C730_RS03180 or WP_000811238.1

41. Ribonucleoside-Diphosphate Reductase (GDP), EC 1.17.4.1
   GDP + Reduced thioredoxin -> dGDP + Water + Oxidized thioredoxin  (cytoplasm)
   Genes: C730_RS01870 or C730_RS03475

42. Ribonucleoside-Diphosphate Reductase (UDP), EC 1.17.4.1
   Reduced thioredoxin + UDP -> dUDP + Water + Oxidized thioredoxin  (cytoplasm)
   Genes: C730_RS01870 or C730_RS03475

43. Sulfate Adenylyltransferase, EC 2.7.7.4
   ATP + proton + sulfate -> 5-adenylyl sulfate(2-) + Diphosphate  (cytoplasm)
   Genes: 1234600.3.848_11.peg

44. Thymidylate Synthase, EC 2.1.1.45
   dUMP + 5,10-Methylenetetrahydrofolate -> 7,8-Dihydrofolate + dTMP  (cytoplasm)

45. DTMP Kinase, EC 2.7.4.12, 2.7.4.13, 2.7.4.9
   ATP + dTMP -> ADP + dTDP  (cytoplasm)
   Genes: WP_000289698.1 or C730_RS07590

46. adenylate kinase (dTTP)
   AMP + dTTP <-> ADP + dTDP  (cytoplasm)
   Genes: 1234600.3.649_17.peg

47. Nucleoside-Diphosphate Kinase (ATP:dTDP), EC 2.7.4.6
   ATP + dTDP <-> ADP + dTTP  (cytoplasm)
   Genes: C730_RS01020 or WP_000813744.1

48. UMP Kinase, EC 2.7.4.14, 2.7.4.22, 2.7.4.4
   ATP + UMP <-> ADP + UDP  (cytoplasm)
   Genes: C730_RS03180 or WP_000811238.1 or WP_000551230.1 or C730_RS01640

49. Adenylosuccinate Synthase, EC 6.3.4.4
   L-aspartate + GTP + IMP -> N6-(1,2-Dicarboxyethyl)-AMP + GDP + 2 proton + hydrogenphosphate  (cytoplasm)
   Genes: 1234600.3.266.peg

50. Guanylate Kinase (GMP:ATP), EC 2.7.4.8
   ATP + GMP <-> ADP + GDP  (cytoplasm)
   Genes: WP_000551230.1 or C730_RS01640 or WP_000551230.1 or C730_RS01640

51. GMP Reductase, EC 1.7.1.7
   GMP + 2 proton + Nicotinamide adenine dinucleotide phosphate - reduced -> IMP + Nicotinamide adenine dinucleotide phosphate + Ammonium  (cytoplasm)
   Genes: 1234600.3.888.peg

52. IMP Dehydrogenase, EC 1.1.1.205
   Water + IMP + Nicotinamide adenine dinucleotide -> proton + Nicotinamide adenine dinucleotide - reduced + Xanthosine 5-phosphate  (cytoplasm)
   Genes: 1234600.3.424_19.peg

53. GMP Synthase, EC 6.3.5.2
   ATP + L-glutamine + Water + Xanthosine 5-phosphate -> AMP + L-glutamate + GMP + 2 proton + Diphosphate  (cytoplasm)
   Genes: 1234600.3.865_17.peg

Genes: C730_RS00550, 1234600.3.649_17.peg, C730_RS03180, WP_000811238.1, C730_RS04225, WP_000243282.1, 1234600.3.266.peg, C730_RS01790, WP_001155847.1, WP_000523106.1, C730_RS01910, C730_RS01640, WP_000551230.1, WP_000289698.1, C730_RS07590, C730_RS06045, WP_000187711.1, WP_000725380.1, 1234600.3.888.peg, 1234600.3.865_17.peg, 1234600.3.424_19.peg, C730_RS01020, WP_000813744.1, 1234600.3.206_16.peg, C730_RS03940, C730_RS01870, C730_RS03475, 1234600.3.848_11.peg